Pathway: Flagellar assembly - Flavobacterium psychrophilum 950106-1/1
KEGG pathway fpq02040
Organism: Flavobacterium psychrophilum 950106-1/1 (Prokaryotes > Bacteria > Bacteroidota > Flavobacterium)
Derived from the reference map by orthology, which does not show that the pathway is active here.
Class: Cellular Processes > Cell motility

Genes
* IB65_00235: cell envelope biogenesis protein OmpA [K02557]
* IB65_10300: RNA polymerase sigma factor rpoD [K03086]
* IB65_11350: RNA polymerase sigma54 factor [K03092]
